Cardiolipin Biosynthesis CL(14:0/i-15:0/i-17:0/21:0) (SMP0277888)

Organism: Mus musculus
Category: Metabolite Pathway / Metabolic

Description
Cardiolipin (CL) is an important component of the inner mitochondrial membrane where it constitutes about 20% of the total lipid composition. It is essential for the optimal function of numerous enzymes that are involved in mitochondrial energy metabolism (Wikipedia). Cardiolipin biosynthesis occurs mainly in the mitochondria, but there also exists an alternative synthesis route for CDP-diacylglycerol that takes place in the endoplasmic reticulum. This second route may supplement this pathway. All membrane-localized enzymes are coloured dark green in the image. First, dihydroxyacetone phosphate (or glycerone phosphate) from glycolysis is used by the cytosolic enzyme glycerol-3-phosphate dehydrogenase [NAD(+)] to synthesize sn-glycerol 3-phosphate. Second, the mitochondrial outer membrane enzyme glycerol-3-phosphate acyltransferase esterifies an acyl-group to the sn-1 position of sn-glycerol 3-phosphate to form 1-acyl-sn-glycerol 3-phosphate (lysophosphatidic acid or LPA). Third, the enzyme 1-acyl-sn-glycerol-3-phosphate acyltransferase converts LPA into phosphatidic acid (PA or 1,2-diacyl-sn-glycerol 3-phosphate) by esterifying an acyl-group to the sn-2 position of the glycerol backbone. PA is then transferred to the inner mitochondrial membrane to continue cardiolipin synthesis. Fourth, magnesium-dependent phosphatidate cytidylyltransferase catalyzes the conversion of PA into CDP-diacylglycerol. Fifth, CDP-diacylglycerol--glycerol-3-phosphate 3-phosphatidyltransferase synthesizes phosphatidylglycerophosphate (PGP). Sixth, phosphatidylglycerophosphatase and protein-tyrosine phosphatase dephosphorylates PGP to form phosphatidylglycerol (PG). Last, cardiolipin synthase catalyzes the synthesis of cardiolipin by transferring a phosphatidyl group from a second CDP-diacylglycerol to PG. It requires a divalent metal cation cofactor.

References
PMID 3027100, PMID 3755721, PMID 3015943, PMID 1721057, PMID 16682971, PMID 16141072